One subsystem of BO (cumbof/muODE), a genome-scale metabolic model of an organism or community that the file does not name: 8 reactions and 6 genes.

1. Phosphoenolpyruvate:UDP-N-acetyl-D-glucosamine 1-carboxyvinyl-transferase, EC 2.5.1.7
   Phosphoenolpyruvate + UDP-N-acetylglucosamine → Phosphate + UDP-N-acetylglucosamine enolpyruvate  (cytosol)
   Genes: CP012938_1_1928

2. UDP-N-acetylmuramate:NADP+ oxidoreductase, EC 1.3.1.98
   H+ + NADH + UDP-N-acetylglucosamine enolpyruvate → NAD + UDP-MurNAc  (cytosol)
   Genes: CP012938_1_1376

3. UDP-N-acetylmuramate:L-alanine ligase (ADP-forming), EC 6.3.2.8
   ATP + L-Alanine + UDP-MurNAc → H+ + ADP + Phosphate + UDP-N-acetylmuramoyl-L-alanine  (cytosol)
   Genes: CP012938_1_3520

4. UDP-N-acetylmuramate:NADP+ oxidoreductase, EC 1.3.1.98
   H+ + NADPH + UDP-N-acetylglucosamine enolpyruvate → NADP + UDP-MurNAc  (cytosol)
   Genes: CP012938_1_1376

5. D-AlanineD-Alanine ligase (ADP-forming), EC 6.3.2.4
   ATP + 2 D-Alanine → H+ + ADP + Phosphate + Ala-Ala  (cytosol)
   Genes: CP012938_1_3754

6. UDP-N-acetylmuramoyl-L-alanyl-D-glutamyl-L-lysine:alanyl-D-alanine ligase (ADP-forming), EC 6.3.2.10
   ATP + Ala-Ala + UDP-N-acetylmuramoyl-L-alanyl-D-glutamyl-L-lysine → H+ + ADP + Phosphate + UDP-N-acetylmuramoyl-L-alanyl-D-glutamyl-L-lysyl-D-alanyl-D-alanine  (cytosol)
   Genes: CP012938_1_3706

7. UDP-N-acetylmuramoyl-L-alanyl-D-glutamyl-meso-2,6-diaminoheptanedioate:D-alanyl-D-alanine ligase(ADP-forming), EC 6.3.2.10
   ATP + Ala-Ala + UDP-N-acetylmuramoyl-L-alanyl-D-gamma-glutamyl-meso-2-6-diaminopimelate → H+ + ADP + Phosphate + UDP-N-acetylmuramoyl-L-alanyl-D-glutamyl-6-carboxy-L-lysyl-D-alanyl- D-alanine  (cytosol)
   Genes: CP012938_1_3706

8. UDP-N-acetylmuramoyl-L-alanyl-D-glutamate:(L)-meso-2,6-diaminoheptanedioate gamma-ligase (ADP-forming), EC 6.3.2.13
   ATP + meso-2,6-Diaminopimelate + UDP-N-acetylmuramoyl-L-alanyl-D-glutamate → H+ + ADP + Phosphate + UDP-N-acetylmuramoyl-L-alanyl-D-gamma-glutamyl-meso-2-6-diaminopimelate  (cytosol)
   Genes: CP012938_1_3525

Subsystem: UDP-N-acetylmuramoyl-pentapeptide biosynthesis III (meso-diaminopimelate containing)